EcuniculiEC1 (maureencarey/paradigm): Alternate Carbon Metabolism
Organism: an organism or community that the file does not name
13 reactions and 12 genes.
The model file names no subsystems; reactions are grouped by the subsystem or pathway that their identifiers have in BiGG, VMH, KEGG or MetaCyc, so a group may be only a fragment of its pathway.

reaction | equation | compartment | EC | gene rule | PMID
Acetate-CoA ligase (ADP-forming) | ATP + CoA + Propionate (n-C3:0) -> ADP + Phosphate + Propanoyl-CoA | cytoplasm | 6.2.1.13 | AEWD_050250-t26_1-p1 | -
L-fucose isomerase | D Arabinose -> D-Ribulose | cytoplasm | 5.3.1.3 | AEWD_100620-t26_1-p1 | -
Phosphofructokinase | ATP + D-Tagatose 6-phosphate -> ADP + H+ + D-Tagatose 1,6-biphosphate | cytoplasm | 2.7.1.56, 2.7.1.11, 2.7.1.144 | (AEWD_030620-t26_1-p1 and AEWD_030620-t26_1-p1) or AEWD_030620-t26_1-p1 | -
2,5-diketo-D-gluconate reductase | 2,5-diketo-D-gluconate + H+ + NADPH -> 2-Dehydro-L-gulonate + NADP+ | cytoplasm | - | AEWD_010810-t26_1-p1 | -
Alcohol dehydrogenase (glycerol) | D-Glyceraldehyde + H+ + NADH -> Glycerol + NAD+ | cytoplasm | 1.1.1.72, 1.1.1.21 | AEWD_010810-t26_1-p1 | -
Phosphoglucomutase | D-Glucose 1-phosphate -> D-Glucose 6-phosphate | cytoplasm | 5.4.2.8, 5.4.2.2, 5.4.2.5 | AEWD_010480-t26_1-p1 or AEWD_030270-t26_1-p1 or AEWD_100980-t26_1-p1 | -
Alpha,alpha-trehalose-phosphate synthase (UDP-forming) | D-Glucose 6-phosphate + UDPglucose -> H+ + Alpha,alpha'-Trehalose 6-phosphate + UDP | cytoplasm | 2.4.1.15 | (AEWD_010630-t26_1-p1 and AEWD_010700-t26_1-p1) or AEWD_010630-t26_1-p1 | -
Trehalose-phosphatase | H2O + Alpha,alpha'-Trehalose 6-phosphate -> Phosphate + Trehalose | cytoplasm | 3.1.3.12 | (AEWD_010630-t26_1-p1 and AEWD_010700-t26_1-p1) or AEWD_010700-t26_1-p1 | -
Alpha,alpha-trehalase | H2O + Trehalose -> 2 D-Glucose | cytoplasm | 3.2.1.28 | AEWD_021350-t26_1-p1 | -
Phosphomannomutase | D-Mannose 1-phosphate -> D-Mannose 6-phosphate | cytoplasm | 5.4.2.8 | AEWD_030270-t26_1-p1 or AEWD_050190-t26_1-p1 or AEWD_110680-t26_1-p1 | -
Mannose-6-phosphate isomerase | D-Mannose 6-phosphate -> D-Fructose 6-phosphate | cytoplasm | 5.3.1.8 | AEWD_110680-t26_1-p1 | -
Phosphopentomutase | Alpha-D-Ribose 1-phosphate -> Alpha-D-Ribose 5-phosphate | cytoplasm | 5.4.2.2, 5.4.2.7 | AEWD_030270-t26_1-p1 | -
Ribose 5-phosphate phosphatase | H2O + Alpha-D-Ribose 5-phosphate -> Phosphate + D-Ribose | cytoplasm | - | - | -